Valine, leucine and isoleucine degradation in Lactobacillus sp. HMSC17G08
Subsystem of Lactobacillus sp. HMSC17G08 (Tjmoutinho/Lactobacillus), a genome-scale metabolic model of Lactobacillus sp. HMSC17G08. It holds 4 reactions and 2 genes.
The model file names no subsystems; reactions are grouped by the subsystem or pathway that their identifiers have in BiGG, VMH, KEGG or MetaCyc, so a group may be only a fragment of its pathway.

reaction | equation | compartment | EC | gene rule | PMID
L-Isoleucine:2-oxoglutarate aminotransferase | 2-Oxoglutarate + L-Isoleucine ⇌ L-Glutamate + 3MOP | cytosol | 2.6.1.42 | 1581051_._3_._peg_._817 | -
L-Valine:2-oxoglutarate aminotransferase | 2-Oxoglutarate + L-Valine ⇌ L-Glutamate + 3-Methyl-2-oxobutanoate | cytosol | 2.6.1.42, 2.6.1.6 | 1581051_._3_._peg_._817 | -
L-Leucine:2-oxoglutarate aminotransferase | 2-Oxoglutarate + L-Leucine ⇌ L-Glutamate + 4MOP | cytosol | 2.6.1.42, 2.6.1.6, 2.6.1.67 | 1581051_._3_._peg_._817 | -
acetyl-CoA:propanoyl-CoA 2-C-acetyltransferase | Acetyl-CoA + Propionyl-CoA ⇌ CoA + 2-Methylacetoacetyl-CoA | cytosol | 2.3.1.16, 2.3.1.9 | 1581051_._3_._peg_._2201 | -

Genes: 1581051_._3_._peg_._817, 1581051_._3_._peg_._2201